L-Carnitine Degradation I (SMP0469448)

Organism: Bacteroides sp. 2_1_33B
Category: Metabolite Pathway / Metabolic
Propagated by homology from SMP0002051

Summary:
L-Carnitine can stimulate anaerobic growth of E.coli when exogenous electron acceptors (i.e. nitrate, etc.) are absent. During anaerobic growth, E.coli can reduce L-carnitine to γ-butyrobetaine by CoA-linked intermediates when carbon and nitrogen are present in the system. Therefore, L-carnitine may act as external electron acceptor for anaerobic growth as well as generation of an osmoprotectant for cell.